AGORA2 Escherichia coli AI27: Butanoate metabolism
Organism: Escherichia coli AI27
9 reactions and 8 genes.

- (S)-3-hydroxybutanoyl-CoA(4-) <=> (R)-3-hydroxybutanoyl-CoA(4-) in the cytosol. (S)-3-Hydroxybutanoyl-coa[c] 3-epimerase (EC 5.1.2.3), encoded by (ECAI27_RS02440 or ECAI27_RS06005) or (ECAI27_RS02440 or ECAI27_RS06005). MetaNetX MNXR6494.
- Acetoacetyl-CoA + Acetate <=> Acetoacetate + Acetyl-CoA in the cytosol. Acetyl-CoA:acetoacetyl-CoA transferase, reversible (EC 2.8.3.8), encoded by ECAI27_RS15655 and ECAI27_RS15655. MetaNetX MNXR340.
- (R)-3-hydroxybutyrate + NAD+ <=> Acetoacetate + H+ + NADH in the cytosol. (R)-3-Hydroxybutanoate:NAD+ oxidoreductase (EC 1.1.1.30), encoded by ECAI27_RS12470. MetaNetX MNXR943.
- Acetate + Butanoyl-CoA <=> Acetyl-CoA + Butyrate in the cytosol. Acetyl-CoA:butyrate-CoA transferase, reversible (EC 2.8.3.8), encoded by ECAI27_RS15655 and ECAI27_RS15655. MetaNetX MNXR980.
- FAD + glutaryl-CoA(5-) + H+ => crotonoyl-CoA(4-) + CO2 + FADH2 in the cytosol. glutaryl-CoA dehydrogenase (EC 1.3.8.6), no gene assigned. MetaNetX MNXR83034.
- crotonoyl-CoA(4-) + H+ + NADH <=> Butanoyl-CoA + NAD+ in the cytosol. acyl-CoA dehydrogenase (butanoyl-CoA) (EC 1.3.8.1), encoded by ECAI27_RS05870. MetaNetX MNXR410.
- D-Malate + NAD+ => CO2 + NADH + Pyruvate in the cytosol. malate decarboxylating oxidoreductase (decarboxylating) (EC 1.1.1.83), encoded by ECAI27_RS04945 and ECAI27_RS04945. MetaNetX MNXR3382.
- H2O + NAD+ + Succinic semialdehyde <=> 2 H+ + NADH + Succinate in the cytosol. succinate-semialdehyde dehydrogenase (NAD), reversible (EC 1.2.1.16, 1.2.1.24), encoded by ECAI27_RS12840. MetaNetX MNXR4909.
- H2O + NADP+ + Succinic semialdehyde <=> 2 H+ + NADPH + Succinate in the cytosol. succinate-semialdehyde dehydrogenase (NADP), reversible (EC 1.2.1.16), encoded by ECAI27_RS01010. MetaNetX MNXR4910.